One subsystem of model_iRV930 (hongzhonglu/AlphaGEM), a genome-scale metabolic model of an organism or community that the file does not name: 5 reactions and 4 genes.

1. S-Adenosylmethioninamine+Spermidine=>5'-Methylthioadenosine+Spermine, EC 2.5.1.16
   S-Adenosylmethioninamine + Spermidine → H+ + 5\\'-Methylthioadenosine + Spermine  (CYTOPLASM)
   Genes: SPE3 [CAALFM_C206960WA]
   KEGG R02869

2. 4-Aminobutyraldehyde+NAD++H2O=>4-Aminobutanoate+NADH+H+, EC 1.2.1.19
   4-Aminobutyraldehyde + NAD+ + H2O → NADH + 4-Aminobutanoate + H+  (CYTOPLASM)
   KEGG R02549

3. L-Aspartate=>beta-Alanine+CO2, EC 4.1.1.11
   L-Aspartate → beta-Alanine + CO2  (CYTOPLASM)
   KEGG R00489

4. ATP+(R)-Pantoate+beta-Alanine=>AMP+Diphosphate+Pantothenate, EC 6.3.2.1
   ATP + (R)-Pantoate + beta-Alanine → AMP + Pantothenate + Diphosphate  (CYTOPLASM)
   Genes: PAN6 [CAALFM_CR02580WA]
   KEGG R02473

5. 3-Aminopropanal+NAD++H2O<=>beta-Alanine+NADH+H+, EC 1.2.1.19, 1.2.1.5
   3-Aminopropanal + NAD+ + H2O ⇌ NADH + H+ + beta-Alanine  (CYTOPLASM)
   Genes: ALD6 [CAALFM_C405130CA] or CAALFM_C103440CA
   KEGG R00904

Genes: SPE3, PAN6, ALD6, CAALFM_C103440CA

Subsystem: beta-Alanine metabolism